TannulataAnkara (maureencarey/paradigm): Alanine and Aspartate Metabolism
Organism: an organism or community that the file does not name
5 reactions and 4 genes.
The model file names no subsystems; reactions are grouped by the subsystem or pathway that their identifiers have in BiGG, VMH, KEGG or MetaCyc, so a group may be only a fragment of its pathway.

1. Aspartyl-tRNA(Asn) amidotransferase, EC 6.3.5.6
   L-Aspartyl-tRNA(Asn) + ATP + L-Glutamine + H2O → ADP + L-Asparaginyl-tRNA(Asn) + L-Glutamate + H+ + Phosphate  (cytosol)
   Genes: TA11065-t26_1-p1 and TA19745-t26_1-p1

2. Aspartate transaminase, EC 2.6.1.1
   2-Oxoglutarate + L-Aspartate → L-Glutamate + Oxaloacetate  (cytosol)
   Genes: TA12970-t26_1-p1

3. E L-alanine-alpha-keto acid aminotransferase, EC 2.6.1.12
   L-Alanine + Oxaloacetate → L-Aspartate + Pyruvate  (cytosol)

4. Asparagine synthase (glutamine-hydrolysing), EC 6.3.5.4
   L-Aspartate + ATP + L-Glutamine + H2O → AMP + L-Asparagine + L-Glutamate + H+ + Diphosphate  (cytosol)
   Genes: TA20880-t26_1-p1

5. Asparagine synthetase, EC 6.3.5.4, 6.3.1.1
   L-Aspartate + ATP + Ammonium → AMP + L-Asparagine + H+ + Diphosphate  (cytosol)

Genes: TA12970-t26_1-p1, TA20880-t26_1-p1, TA11065-t26_1-p1, TA19745-t26_1-p1